One subsystem of 679190.3 (emmamglass/bacterialvaginosis_interactions), a genome-scale metabolic model of Hoylesella buccalis ATCC 35310: 3 reactions and 6 genes.
The model file names no subsystems; reactions are grouped by the subsystem or pathway that their identifiers have in BiGG, VMH, KEGG or MetaCyc, so a group may be only a fragment of its pathway.
Gene identifiers with a prefix, such as pdt:Prede_2270, appear to be sequence matches in KEGG and can belong to other species.

1. Cytosol Aminopeptidase, EC 3.4.11.1, 3.4.11.2, 3.4.11.23
   R-S-Cysteinylglycine + H2O <=> R-S-Alanine + Glycine  (cytosol)
   Genes: pdt:Prede_2270 or tid:Thein_1728 or pru:PRU_1551 or nit:NAL212_2064

2. L-cysteinylglycine dipeptidase, EC 3.4.11.1, 3.4.11.2, 3.4.11.23
   Cys-Gly + H2O <=> Glycine + L-Cysteine  (cytosol)
   Genes: pdt:Prede_2270 or tid:Thein_1728 or pru:PRU_1551 or nit:NAL212_2064

3. GLUTATHIONE PEROXIDASE 6, EC 1.11.1.9
   H2O2 + 2 GSH => 2 H2O + Oxidized glutathione  (cytosol)
   Genes: pru:PRU_1347 or dori:FH5T_16705

Genes: pdt:Prede_2270, tid:Thein_1728, pru:PRU_1551, nit:NAL212_2064, pru:PRU_1347, dori:FH5T_16705

Subsystem: Glutathione metabolism